One subsystem of lane122s000600_bin.1.s (franciscozorrilla/soil_auxo), a genome-scale metabolic model of an organism or community that the file does not name: 8 reactions and 4 genes.
The model file names no subsystems; reactions are grouped by the subsystem or pathway that their identifiers have in BiGG, VMH, KEGG or MetaCyc, so a group may be only a fragment of its pathway.

1. Allantoinase, EC 3.5.2.5
   Allantoin + H2O => Allantoate + H+  (cytosol)
   Genes: NODE_18_length_47362_cov_5_797293_18 or NODE_1_length_662519_cov_5_597737_184

2. Nitric oxide dioxygenase, EC 1.14.12.17
   Nicotinamide adenine dinucleotide - reduced + 2 Nitric oxide + 2 O2 => H+ + Nicotinamide adenine dinucleotide + 2 Nitrate  (cytosol)
   Genes: NODE_4_length_334280_cov_5_907137_114

3. Nitric oxide dioxygenase, EC 1.14.12.17
   Nicotinamide adenine dinucleotide phosphate - reduced + 2 Nitric oxide + 2 O2 => H+ + Nicotinamide adenine dinucleotide phosphate + 2 Nitrate  (cytosol)
   Genes: NODE_4_length_334280_cov_5_907137_114

4. Nitrite Reductase (Ubiquinole-8, periplasm)
   2 H+ [periplasm] + Nitrite [periplasm] + 3 Ubiquinol-8 [cytosol] => 2 H2O [periplasm] + Ammonium [periplasm] + 3 Ubiquinone-8 [cytosol]

5. Phenethylamine oxidase, EC 1.4.3.21, 1.4.3.22, 1.4.3.4, 1.4.3.6
   H2O + O2 + Phenethylamine => Hydrogen peroxide + Ammonium + Phenylacetaldehyde  (periplasm)

6. Ureidoglycolate hydrolase, EC 3.5.1.116, 3.5.3.19
   H2O + 2 H+ + (-)-Ureidoglycolate => CO2 + Glyoxylate + 2 Ammonium  (cytosol)

7. Urea carboxylase, EC 6.3.4.6
   ATP + Bicarbonate + Urea <=> ADP + Allophanate + H+ + Phosphate  (cytosol)
   Genes: NODE_1_length_662519_cov_5_597737_108

8. Allophanate hydrolase, EC 3.5.1.54
   Allophanate + H2O + 3 H+ => 2 CO2 + 2 Ammonium  (cytosol)
   Genes: NODE_1_length_662519_cov_5_597737_108

Subsystem: Nitrogen metabolism